One subsystem of Lachnospiraceae_bacterium_JC7_SEED_model (LuisSoares/MMinte), a genome-scale metabolic model of Lachnospiraceae bacterium JC7: 12 reactions and 20 genes.
The model file names no subsystems; reactions are grouped by the subsystem or pathway that their identifiers have in BiGG, VMH, KEGG or MetaCyc, so a group may be only a fragment of its pathway.

1. ATP:pantothenate 4'-phosphotransferase, EC 2.7.1.33
   ATP + PAN <=> ADP + H+ + 4-phosphopantothenate  (cytosol_0)
   Genes: fig|1165092.3.peg.1625 or fig|1165092.3.peg.2143

2. 4 Phosphopantothenate L cysteine ligase, EC 6.3.2.5
   CTP + L-Cysteine + 4-phosphopantothenate => PPi + CMP + 2 H+ + (R)-4'-Phosphopantothenoyl-L-cysteine  (cytosol_0)
   Genes: fig|1165092.3.peg.2144

3. N-[(R)-4'-Phosphopantothenoyl]-L-cysteine carboxy-lyase, EC 4.1.1.36
   H+ + (R)-4'-Phosphopantothenoyl-L-cysteine => CO2 + Phosphopantetheine  (cytosol_0)
   Genes: fig|1165092.3.peg.2144 and fig|1165092.3.peg.2144

4. ATP:pantetheine-4'-phosphate adenylyltransferase, EC 2.7.7.3
   ATP + Phosphopantetheine <=> PPi + Dephospho-CoA  (cytosol_0)
   Genes: fig|1165092.3.peg.571 or (fig|1165092.3.peg.1790 or RefSeq.1165092.3.ALYD01000019.CDS.22712.23485.rev)

5. ATP:dephospho-CoA 3'-phosphotransferase, EC 2.7.1.24
   ATP + Dephospho-CoA => ADP + CoA + H+  (cytosol_0)
   Genes: RefSeq.1165092.3.ALYD01000016.CDS.15668.16252.rev or fig|1165092.3.peg.1645

6. [Acyl-carrier-protein] 4'-pantetheine-phosphohydrolase, EC 3.1.4.14
   H2O + ACP <=> 2 H+ + Phosphopantetheine + apo-ACP  (cytosol_0)
   Genes: RefSeq.1165092.3.ALYD01000124.CDS.1441.1823.fwd

7. CoA:apo-[acyl-carrier-protein] pantetheinephosphotransferase, EC 2.7.8.-, 2.7.8.7
   CoA + apo-ACP <=> Adenosine 3-5-bisphosphate + ACP  (cytosol_0)
   Genes: fig|1165092.3.peg.588 or (RefSeq.1165092.3.ALYD01000012.CDS.27273.29915.rev or fig|1165092.3.peg.1372)

8. 4 Phosphopantothenate L cysteine ligase, EC 6.3.2.5, 6.3.2.51
   ATP + L-Cysteine + 4-phosphopantothenate => PPi + AMP + 2 H+ + (R)-4'-Phosphopantothenoyl-L-cysteine  (cytosol_0)
   Genes: fig|1165092.3.peg.2144

9. Pantoate NADP 2 oxidoreductase, EC 1.1.1.169
   NADP + Pantoate <=> NADPH + H+ + 2-Dehydropantoate  (cytosol_0)
   Genes: (RefSeq.1165092.3.ALYD01000004.CDS.42662.43681.rev or fig|1165092.3.peg.567) or (RefSeq.1165092.3.ALYD01000015.CDS.5870.6781.rev or RefSeq.1165092.3.ALYD01000003.CDS.59684.60640.rev) or (RefSeq.1165092.3.ALYD01000015.CDS.5870.6781.rev or RefSeq.1165092.3.ALYD01000003.CDS.59684.60640.rev)

10. 5 10 Methylenetetrahydrofolate 3 methyl 2 oxobutanoate hydroxymethyltransferase, EC 2.1.2.11
   H2O + 3-Methyl-2-oxobutanoate + 5-10-Methylenetetrahydrofolate <=> Tetrahydrofolate + 2-Dehydropantoate  (cytosol_0)
   Genes: fig|1165092.3.peg.1154

11. 2,3-Dihydroxy-3-methylbutanoate:NADP+ oxidoreductase (isomerizing), EC 1.1.1.86
   NADPH + H+ + ALCTT <=> NADP + 2,3-Dihydroxy-isovalerate  (cytosol_0)
   Genes: (RefSeq.1165092.3.ALYD01000004.CDS.42662.43681.rev or fig|1165092.3.peg.567) or (RefSeq.1165092.3.ALYD01000004.CDS.42662.43681.rev or fig|1165092.3.peg.567)

12. 2,3-Dihydroxy-3-methylbutanoate hydro-lyase, EC 4.2.1.9
   2,3-Dihydroxy-isovalerate => H2O + 3-Methyl-2-oxobutanoate  (cytosol_0)
   Genes: fig|1165092.3.peg.1300 or RefSeq.1165092.3.ALYD01000011.CDS.42415.44061.fwd or fig|1165092.3.peg.1690

Genes: fig|1165092.3.peg.2144, fig|1165092.3.peg.1300, RefSeq.1165092.3.ALYD01000011.CDS.42415.44061.fwd, fig|1165092.3.peg.1690, RefSeq.1165092.3.ALYD01000016.CDS.15668.16252.rev, fig|1165092.3.peg.1645, fig|1165092.3.peg.571, fig|1165092.3.peg.1790, RefSeq.1165092.3.ALYD01000019.CDS.22712.23485.rev, RefSeq.1165092.3.ALYD01000124.CDS.1441.1823.fwd, fig|1165092.3.peg.588, RefSeq.1165092.3.ALYD01000012.CDS.27273.29915.rev, fig|1165092.3.peg.1372, fig|1165092.3.peg.1625, fig|1165092.3.peg.2143, RefSeq.1165092.3.ALYD01000004.CDS.42662.43681.rev, fig|1165092.3.peg.567, RefSeq.1165092.3.ALYD01000015.CDS.5870.6781.rev, RefSeq.1165092.3.ALYD01000003.CDS.59684.60640.rev, fig|1165092.3.peg.1154

Subsystem: Pantothenate and CoA biosynthesis